blankName (QuantitativeBiology/ai-hackathon-humangem): Transport reactions (part 4 of 19)
Organism: Homo sapiens
4157 reactions and 563 genes.

475. Glycocholic acid 3-sulfate ABC bile acid transporter
   ATP [cytosol] + H2O [cytosol] + Glycocholic acid 3-sulfate [cytosol] → ADP [cytosol] + H+ [cytosol] + Pi [cytosol] + Glycocholic acid 3-sulfate [extracellular]
   Genes: ABCC2 or ABCC3 or ABCG2 or ABCC4
   Evidence: PMID 19131563, 25210150

476. Deoxycholic acid 3-sulfate ABC bile acid transporter
   ATP [cytosol] + H2O [cytosol] + Deoxycholic acid 3-sulfate [cytosol] → ADP [cytosol] + H+ [cytosol] + Pi [cytosol] + Deoxycholic acid 3-sulfate [extracellular]
   Genes: ABCC2 or ABCC3 or ABCG2 or ABCC4
   Evidence: PMID 19131563, 25210150

477. Coprostanol ABC bile acid transporter
   ATP [cytosol] + H2O [cytosol] + Coprostanol [cytosol] → ADP [cytosol] + H+ [cytosol] + Pi [cytosol] + Coprostanol [extracellular]
   Genes: ABCC2 or ABCB11 or ABCC3 or ABCC4
   Evidence: PMID 25210150, 26579438, 23506869

478. Coprostanol transport via sodium cotransport
   2 Na+ [extracellular] + Coprostanol [extracellular] → 2 Na+ [cytosol] + Coprostanol [cytosol]
   Genes: SLC10A1 or SLC10A2
   Evidence: PMID 25210150, 26579438

479. Transport of Bile Acid, Sulfochenodeoxycholate, Active Transport
   ATP [cytosol] + H2O [cytosol] + sulfochenodeoxycholate [cytosol] → ADP [cytosol] + H+ [cytosol] + Pi [cytosol] + sulfochenodeoxycholate [extracellular]
   Genes: ABCC2 or ABCC3 or ABCG2 or ABCC4
   Evidence: PMID 19498215

480. MAR05439
   2 Na+ [extracellular] + sulfochenodeoxycholate [extracellular] → 2 Na+ [cytosol] + sulfochenodeoxycholate [cytosol]
   Genes: SLC10A1 or SLC10A2
   Evidence: PMID 11076396, 11819755, 17404808, 6384004

481. Cholic acid 3-sulfate ABC bile acid transporter
   ATP [cytosol] + H2O [cytosol] + Cholic acid 3-sulfate [cytosol] → ADP [cytosol] + H+ [cytosol] + Pi [cytosol] + Cholic acid 3-sulfate [extracellular]
   Genes: ABCC2 or ABCC3 or ABCG2 or ABCC4
   Evidence: PMID 19131563, 25210150

482. 7-Dehydrocholic acid ABC bile acid transporter
   ATP [cytosol] + H2O [cytosol] + 7-Dehydrocholic acid; 7-Oxodeoxycholic acid; 7oxo-3alpha,12alpha-Dihydroxy-5beta-cholan-24-oic acid [cytosol] → ADP [cytosol] + H+ [cytosol] + Pi [cytosol] + 7-Dehydrocholic acid; 7-Oxodeoxycholic acid; 7oxo-3alpha,12alpha-Dihydroxy-5beta-cholan-24-oic acid [extracellular]
   Genes: ABCC2 or ABCB11 or ABCC3 or ABCC4
   Evidence: PMID 25210150, 26579438, 23506869

483. 7-Dehydrocholic acid transport via sodium cotransport
   2 Na+ [extracellular] + 7-Dehydrocholic acid; 7-Oxodeoxycholic acid; 7oxo-3alpha,12alpha-Dihydroxy-5beta-cholan-24-oic acid [extracellular] → 2 Na+ [cytosol] + 7-Dehydrocholic acid; 7-Oxodeoxycholic acid; 7oxo-3alpha,12alpha-Dihydroxy-5beta-cholan-24-oic acid [cytosol]
   Genes: SLC10A1 or SLC10A2
   Evidence: PMID 25210150, 26579438

484. 7-Dehydrochenodeoxycholic acid ABC bile acid transporter
   ATP [cytosol] + H2O [cytosol] + 7-Dehydrochenodeoxycholic acid; 7oxo-3alpha-hydroxy-5beta-cholan-24-oic acid [cytosol] → ADP [cytosol] + H+ [cytosol] + Pi [cytosol] + 7-Dehydrochenodeoxycholic acid; 7oxo-3alpha-hydroxy-5beta-cholan-24-oic acid [extracellular]
   Genes: ABCC2 or ABCB11 or ABCC3 or ABCC4
   Evidence: PMID 25210150, 26579438, 23506869

485. 7-Dehydrochenodeoxycholic acid transport via sodium cotransport
   2 Na+ [extracellular] + 7-Dehydrochenodeoxycholic acid; 7oxo-3alpha-hydroxy-5beta-cholan-24-oic acid [extracellular] → 2 Na+ [cytosol] + 7-Dehydrochenodeoxycholic acid; 7oxo-3alpha-hydroxy-5beta-cholan-24-oic acid [cytosol]
   Genes: SLC10A1 or SLC10A2
   Evidence: PMID 25210150, 26579438

486. 3-dehydro-lithocholic acid ABC bile acid transporter
   ATP [cytosol] + H2O [cytosol] + 3-dehydro-Lithocholate [cytosol] → ADP [cytosol] + H+ [cytosol] + Pi [cytosol] + 3-dehydro-Lithocholate [extracellular]
   Genes: ABCC2 or ABCB11 or ABCC3
   Evidence: PMID 25210150, 26579438

487. 3-dehydro-lithocholic acid transport via sodium cotransport
   2 Na+ [extracellular] + 3-dehydro-Lithocholate [extracellular] → 2 Na+ [cytosol] + 3-dehydro-Lithocholate [cytosol]
   Genes: SLC10A1 or SLC10A2
   Evidence: PMID 25210150, 26579438

488. 3-dehydro-deoxycholic acid ABC bile acid transporter
   ATP [cytosol] + H2O [cytosol] + 3-dehydro-Deoxycholate [cytosol] → ADP [cytosol] + H+ [cytosol] + Pi [cytosol] + 3-dehydro-Deoxycholate [extracellular]
   Genes: ABCC2 or ABCB11 or ABCC3
   Evidence: PMID 25210150, 26579438

489. 3-dehydro-deoxycholic acid transport via sodium cotransport
   2 Na+ [extracellular] + 3-dehydro-Deoxycholate [extracellular] → 2 Na+ [cytosol] + 3-dehydro-Deoxycholate [cytosol]
   Genes: SLC10A1 or SLC10A2
   Evidence: PMID 25210150, 26579438

490. 3-Dehydrocholic acid  ABC bile acid transporter
   ATP [cytosol] + H2O [cytosol] + 3-Dehydrocholic acid; 3oxo-7alpha,12alpha-Dihydroxy-5beta-cholan-24-oic acid [cytosol] → ADP [cytosol] + H+ [cytosol] + Pi [cytosol] + 3-Dehydrocholic acid; 3oxo-7alpha,12alpha-Dihydroxy-5beta-cholan-24-oic acid [extracellular]
   Genes: ABCC2 or ABCB11 or ABCC3 or ABCC4
   Evidence: PMID 25210150, 26579438, 23506869

491. 3-Dehydrocholic acid  transport via sodium cotransport
   2 Na+ [extracellular] + 3-Dehydrocholic acid; 3oxo-7alpha,12alpha-Dihydroxy-5beta-cholan-24-oic acid [extracellular] → 2 Na+ [cytosol] + 3-Dehydrocholic acid; 3oxo-7alpha,12alpha-Dihydroxy-5beta-cholan-24-oic acid [cytosol]
   Genes: SLC10A1 or SLC10A2
   Evidence: PMID 25210150, 26579438

492. 3-Dehydrochenodeoxycholic acid ABC bile acid transporter
   ATP [cytosol] + H2O [cytosol] + 3-Dehydrochenodeoxychollyc acid; 7oxo-3alpha-hydroxy-5beta-cholan-24-oic acid [cytosol] → ADP [cytosol] + H+ [cytosol] + Pi [cytosol] + 3-Dehydrochenodeoxychollyc acid; 7oxo-3alpha-hydroxy-5beta-cholan-24-oic acid [extracellular]
   Genes: ABCC2 or ABCB11 or ABCC3 or ABCC4
   Evidence: PMID 25210150, 26579438, 23506869

493. 3-Dehydrochenodeoxycholic acid transport via sodium cotransport
   2 Na+ [extracellular] + 3-Dehydrochenodeoxychollyc acid; 7oxo-3alpha-hydroxy-5beta-cholan-24-oic acid [extracellular] → 2 Na+ [cytosol] + 3-Dehydrochenodeoxychollyc acid; 7oxo-3alpha-hydroxy-5beta-cholan-24-oic acid [cytosol]
   Genes: SLC10A1 or SLC10A2
   Evidence: PMID 25210150, 26579438

494. MAR06055
   thyroxine [cytosol] ⇌ thyroxine [extracellular]
   Genes: SLCO4A1 or SLCO1B1 or SLCO1C1 or SLC16A2 or SLCO3A1
   Evidence: PMID 12883891, 12856180, 11023036, 1554704, 18021224, 4553030, 793184, 8725559, 8781017, 12739169

495. MAR06098
   HCO3- [cytosol] + triiodothyronine [extracellular] → HCO3- [extracellular] + triiodothyronine [cytosol]
   Genes: SLCO1A2 or SLCO4A1 or SLCO1B3 or SLCO1B1 or SLCO1C1

496. MAR06056
   triiodothyronine [cytosol] ⇌ triiodothyronine [extracellular]
   Genes: SLC16A2
   Evidence: PMID 12883891, 12856180, 11023036, 1554704, 18021224, 4553030, 793184, 8725559, 8781017, 12739169

497. MAR06797
   triiodothyronine [cytosol] ⇌ triiodothyronine [endoplasmic reticulum]

498. MAR06101
   HCO3- [cytosol] + prostaglandin E2 [extracellular] → HCO3- [extracellular] + prostaglandin E2 [cytosol]
   Genes: SLCO1A2 or SLCO4A1 or SLCO2A1 or SLCO3A1

499. MAR08935
   ATP [cytosol] + H2O [cytosol] + prostaglandin E2 [cytosol] → ADP [cytosol] + H+ [cytosol] + Pi [cytosol] + prostaglandin E2 [extracellular]
   Genes: ABCC4

500. MAR06246
   prostaglandin E2 [extracellular] → prostaglandin E2 [cytosol]
   Genes: SLC22A2 or SLC22A3 or SLCO2A1 or SLC22A1 or SLCO3A1
   Evidence: PMID 12883891, 12856180, 11023036, 1554704, 18021224, 4553030, 793184, 8725559, 8781017, 12739169

501. Transport of Prostaglandin E2, Endoplasmatic Reticulum, EC 6.2.1.2
   prostaglandin E2 [endoplasmic reticulum] ⇌ prostaglandin E2 [cytosol]

502. Transport of Prostaglandin E2, Mitochondrial
   prostaglandin E2 [mitochondria] ⇌ prostaglandin E2 [cytosol]

503. MAR06532
   2 chloride [extracellular] + HCO3- [cytosol] → 2 chloride [cytosol] + HCO3- [extracellular]
   Genes: SLC4A8 or SLC4A10 or SLC26A6

504. MAR06534
   chloride [extracellular] + 2 HCO3- [cytosol] → chloride [cytosol] + 2 HCO3- [extracellular]
   Genes: SLC26A8 or SLC26A7 or SLC26A2 or SLC26A9

505. MAR07651
   estradiol-17beta 3-glucuronide [extracellular] + HCO3- [cytosol] → estradiol-17beta 3-glucuronide [cytosol] + HCO3- [extracellular]
   Genes: SLCO1A2 or SLCO4A1 or SLCO1B3 or SLCO1B1 or SLCO1C1

506. MAR07650
   ATP [cytosol] + estradiol-17beta 3-glucuronide [cytosol] + H2O [cytosol] → ADP [cytosol] + estradiol-17beta 3-glucuronide [extracellular] + H+ [cytosol] + Pi [cytosol]
   Genes: ABCC4

507. 17Beta-Estradiol 3-Glucosiduronic Acid Transport by ABCa8
   ATP [cytosol] + estradiol-17beta 3-glucuronide [extracellular] + H2O [cytosol] → ADP [cytosol] + estradiol-17beta 3-glucuronide [cytosol] + H+ [cytosol] + Pi [cytosol]
   Genes: ABCA8

508. MAR07649
   estradiol-17beta 3-glucuronide [cytosol] ⇌ estradiol-17beta 3-glucuronide [endoplasmic reticulum]
   Genes: SLCO1A2 or SLCO4A1 or SLCO1B3 or SLCO1B1 or SLCO1C1

509. MAR07902
   2 HCO3- [cytosol] + oxalate [extracellular] → 2 HCO3- [extracellular] + oxalate [cytosol]
   Genes: SLC26A3 or SLC26A1 or SLC26A2

510. MAR06531
   2 chloride [extracellular] + oxalate [cytosol] → 2 chloride [cytosol] + oxalate [extracellular]
   Genes: SLC26A6

511. MAR08736
   oxalate [cytosol] + 2 sulfate [extracellular] → oxalate [extracellular] + 2 sulfate [cytosol]
   Genes: SLC26A6

512. MAR06530
   chloride [extracellular] + 2 sulfate [cytosol] → chloride [cytosol] + 2 sulfate [extracellular]
   Genes: SLC26A6

513. MAR07699
   2 Na+ [extracellular] + sulfate [extracellular] → 2 Na+ [cytosol] + sulfate [cytosol]
   Genes: SLC13A1 or SLC13A4

514. MAR04863
   succinate [cytosol] + sulfate [mitochondria] ⇌ succinate [mitochondria] + sulfate [cytosol]
   Genes: SLC25A10
   Evidence: PMID 14598172, 10585886, 4424886, 4441366, 5099217, 8329439

515. MAR04864
   succinate [cytosol] + sulfite [mitochondria] ⇌ succinate [mitochondria] + sulfite [cytosol]
   Genes: SLC25A10
   Evidence: PMID 14598172, 10585886, 4424886, 4441366, 5099217, 8329439

516. MAR03951
   Na+ [cytosol] + sulfite [cytosol] ⇌ Na+ [extracellular] + sulfite [extracellular]

517. Transport of Methylmalonate, Antiport with Sulphite
   methylmalonate [cytosol] + sulfite [extracellular] ⇌ sulfite [cytosol] + methylmalonate [extracellular]
   Evidence: PMID 18213522

518. Transport of Methylmalonate, Antiport with Sulphate
   methylmalonate [cytosol] + sulfate [extracellular] ⇌ sulfate [cytosol] + methylmalonate [extracellular]
   Evidence: PMID 18213522

519. Transport of Methylmalonate, Antiport with Thio-Sulphate
   methylmalonate [cytosol] + thiosulfate [extracellular] ⇌ thiosulfate [cytosol] + methylmalonate [extracellular]
   Evidence: PMID 18213522

520. Transport of Methylmalonate, Antiport with Phsophate
   methylmalonate [cytosol] + Pi [extracellular] ⇌ Pi [cytosol] + methylmalonate [extracellular]
   Evidence: PMID 18213522

521. MAR06522
   malate [cytosol] + thiosulfate [mitochondria] ⇌ malate [mitochondria] + thiosulfate [cytosol]
   Genes: SLC25A10

522. MAR03949
   malate [mitochondria] + OAA [cytosol] → malate [cytosol] + OAA [mitochondria]

523. MAR04865
   malate [cytosol] + Pi [mitochondria] → malate [mitochondria] + Pi [cytosol]
   Genes: SLC25A10
   Evidence: PMID 14598172, 10585886, 4424886, 4441366, 5099217, 8329439

524. MAR04867
   malate [cytosol] + sulfate [mitochondria] ⇌ malate [mitochondria] + sulfate [cytosol]
   Genes: SLC25A10
   Evidence: PMID 14598172, 10585886, 4424886, 4441366, 5099217, 8329439

525. MAR04868
   malate [cytosol] + sulfite [mitochondria] ⇌ malate [mitochondria] + sulfite [cytosol]
   Genes: SLC25A10
   Evidence: PMID 14598172, 10585886, 4424886, 4441366, 5099217, 8329439

526. sulfite:ferricytochrome-c oxidoreductase, EC 1.8.2.1
   2 ferricytochrome C [mitochondria] + H2O [cytosol] + sulfite [cytosol] → 2 ferrocytochrome C [mitochondria] + 2 H+ [cytosol] + sulfate [cytosol]
   Genes: SUOX
   Evidence: PMID 17459792

527. MAR04871
   malonate [cytosol] + sulfate [mitochondria] ⇌ malonate [mitochondria] + sulfate [cytosol]
   Genes: SLC25A10
   Evidence: PMID 14598172, 10585886, 4424886, 4441366, 5099217, 8329439

528. MAR04872
   malonate [cytosol] + sulfite [mitochondria] ⇌ malonate [mitochondria] + sulfite [cytosol]
   Genes: SLC25A10
   Evidence: PMID 14598172, 10585886, 4424886, 4441366, 5099217, 8329439

529. MAR07770
   sulfate [cytosol] ⇌ sulfate [lysosome]

530. MAR09626
   sulfate [endoplasmic reticulum] ⇌ sulfate [cytosol]

531. Active Transport, EC 4.1.3.6
   ATP [cytosol] + H2O [cytosol] + sulfate [cytosol] → ADP [cytosol] + H+ [cytosol] + Pi [cytosol] + sulfate [extracellular]
   Evidence: PMID 15297262

532. MAR07700
   3 Na+ [extracellular] + sulfate [extracellular] → 3 Na+ [cytosol] + sulfate [cytosol]
   Genes: SLC13A1

533. Transport of 5-Hydroxyindoleacetate
   sulfate [cytosol] + 5-hydroxyindoleacetate [extracellular] ⇌ 5-hydroxyindoleacetate [cytosol] + sulfate [extracellular]
   Genes: SLC4A1

534. MAR09590
   2 H+ [extracellular] + sulfate [extracellular] → 2 H+ [cytosol] + sulfate [cytosol]
   Genes: SLC26A1 or SLC26A2

535. Transport of Quinolinic Acid
   sulfate [cytosol] + quinolinate [extracellular] ⇌ quinolinate [cytosol] + sulfate [extracellular]
   Genes: SLC22A6

536. Folate Transport by Oats
   folate [extracellular] + sulfate [cytosol] ⇌ folate [cytosol] + sulfate [extracellular]
   Genes: SLC22A7 or SLC22A8 or SLC22A11

537. Transport Reaction for Malate
   malate [peroxisome] ⇌ malate [cytosol]
   Evidence: PMID 17173541

538. Transport of L-Malate
   malate [extracellular] ⇌ malate [cytosol]

539. MAR06331
   oxalate [cytosol] + Pi [mitochondria] → oxalate [mitochondria] + Pi [cytosol]
   Genes: SLC25A10
   Evidence: PMID 14598172, 10585886, 4424886, 4441366, 5099217, 8329439

540. MAR08076
   2 HCO3- [cytosol] + Na+ [cytosol] → 2 HCO3- [extracellular] + Na+ [extracellular]
   Genes: SLC4A7 or SLC4A4 or SLC4A9 or SLC4A5

541. MAR08077
   3 HCO3- [cytosol] + Na+ [cytosol] → 3 HCO3- [extracellular] + Na+ [extracellular]
   Genes: SLC4A7 or SLC4A4 or SLC4A9 or SLC4A5

542. MAR08551
   HCO3- [cytosol] + leukotriene C4 [extracellular] → HCO3- [extracellular] + leukotriene C4 [cytosol]
   Genes: SLCO1B3 or SLCO1B1

543. MAR01082
   leukotriene C4 [cytosol] → leukotriene C4 [extracellular]
   Genes: ABCC1
   Evidence: PMID 2753893, 10064732

544. Leukotriene Transport by ABCa8
   ATP [cytosol] + H2O [cytosol] + leukotriene C4 [extracellular] → ADP [cytosol] + H+ [cytosol] + leukotriene C4 [cytosol] + Pi [cytosol]
   Genes: ABCA8

545. MAR08635
   bilirubin [extracellular] + HCO3- [cytosol] → bilirubin [cytosol] + HCO3- [extracellular]
   Genes: SLCO1B1

546. MAR08879
   glycocholate [extracellular] + HCO3- [cytosol] → glycocholate [cytosol] + HCO3- [extracellular]
   Genes: SLCO1A2 or SLCO1B3 or SLCO1B1

547. MAR01852
   glycocholate [cytosol] + lepidimoide [cytosol] ⇌ glycocholate [extracellular] + lepidimoide [extracellular]
   Genes: SLC10A1
   Evidence: PMID 15975683

548. Bile Acid Intracellular Transport, EC 2.4.1.88
   glycocholate [extracellular] ⇌ glycocholate [cytosol]

549. Bile Acid Intracellular Transport
   glycocholate [peroxisome] ⇌ glycocholate [cytosol]

550. MAR01859
   glycochenodeoxycholate [cytosol] + lepidimoide [cytosol] ⇌ glycochenodeoxycholate [extracellular] + lepidimoide [extracellular]

551. Bile Acid Intracellular Transport, EC 1.14.19.1
   glycochenodeoxycholate [extracellular] ⇌ glycochenodeoxycholate [cytosol]

552. Bile Acid Intracellular Transport, EC 1.14.19.1
   glycochenodeoxycholate [peroxisome] ⇌ glycochenodeoxycholate [cytosol]

553. MAR08932
   HCO3- [cytosol] + prostaglandin D2 [extracellular] → HCO3- [extracellular] + prostaglandin D2 [cytosol]
   Genes: SLCO2A1

554. MAR01331
   prostaglandin D2 [cytosol] ⇌ prostaglandin D2 [endoplasmic reticulum]

555. MAR08933
   HCO3- [cytosol] + prostaglandin E1 [extracellular] → HCO3- [extracellular] + prostaglandin E1 [cytosol]
   Genes: SLCO2A1

556. MAR08934
   ATP [cytosol] + H2O [cytosol] + prostaglandin E1 [cytosol] → ADP [cytosol] + H+ [cytosol] + Pi [cytosol] + prostaglandin E1 [extracellular]
   Genes: ABCC4

557. MAR06268
   prostaglandin E1 [extracellular] → prostaglandin E1 [cytosol]
   Genes: SLCO2A1 or SLCO3A1
   Evidence: PMID 12883891, 12856180, 11023036, 1554704, 18021224, 4553030, 793184, 8725559, 8781017, 12739169

558. MAR08936
   HCO3- [cytosol] + prostaglandin H2 [extracellular] → HCO3- [extracellular] + prostaglandin H2 [cytosol]
   Genes: SLCO2A1

559. MAR06273
   prostaglandin H2 [cytosol] ⇌ prostaglandin H2 [extracellular]
   Genes: SLC22A10
   Evidence: PMID 12883891, 12856180, 11023036, 1554704, 18021224, 4553030, 793184, 8725559, 8781017, 12739169

560. MAR01311
   prostaglandin H2 [cytosol] ⇌ prostaglandin H2 [endoplasmic reticulum]

561. MAR08937
   HCO3- [cytosol] + prostaglandin I2 [extracellular] → HCO3- [extracellular] + prostaglandin I2 [cytosol]

562. MAR06274
   prostaglandin I2 [cytosol] ⇌ prostaglandin I2 [extracellular]
   Genes: SLC22A10
   Evidence: PMID 12883891, 12856180, 11023036, 1554704, 18021224, 4553030, 793184, 8725559, 8781017, 12739169

563. MAR01309
   prostaglandin I2 [cytosol] ⇌ prostaglandin I2 [endoplasmic reticulum]

564. Formation of Prostaglandin I2
   prostaglandin I2 ⇌ 15-Keto-Prostaglandin F2A  (cytosol)
   Evidence: PMID 21962087

565. Transport of 15-Keto-Prostaglandin F2A, Lactate Antiport, EC 3.1.1.4
   L-lactate [extracellular] + 15-Keto-Prostaglandin F2A [cytosol] ⇌ L-lactate [cytosol] + 15-Keto-Prostaglandin F2A [extracellular]
   Evidence: PMID 11997326

566. MAR05998
   H+ [extracellular] + L-lactate [extracellular] ⇌ H+ [cytosol] + L-lactate [cytosol]
   Genes: SLC16A8 or SLC16A6 or SLC16A7 or SLC16A3 or SLC16A1 or SLC16A4 or SLC16A5
   Evidence: PMID 12739169, 18305372, 11101640, 23935841, 31719150

567. MAR06018
   L-lactate [cytosol] + pyruvate [extracellular] ⇌ L-lactate [extracellular] + pyruvate [cytosol]
   Genes: SLC16A8 or SLC16A6 or SLC16A7 or SLC16A3 or SLC16A1 or SLC16A4 or SLC16A5
   Evidence: PMID 12739169

568. MAR06033
   acetate [extracellular] + L-lactate [cytosol] ⇌ acetate [cytosol] + L-lactate [extracellular]
   Genes: SLC16A8 or SLC16A6 or SLC16A7 or SLC16A3 or SLC16A1 or SLC16A4 or SLC16A5
   Evidence: PMID 12739169

569. MAR06015
   acetate [cytosol] + pyruvate [extracellular] ⇌ acetate [extracellular] + pyruvate [cytosol]
   Genes: SLC16A8 or SLC16A6 or SLC16A7 or SLC16A3 or SLC16A1 or SLC16A4 or SLC16A5
   Evidence: PMID 12739169

570. MAR04935
   acetate [extracellular] + H+ [extracellular] → acetate [cytosol] + H+ [cytosol]
   Genes: SLC16A8 or SLC16A6 or SLC16A7 or SLC16A3 or SLC16A1 or SLC16A4 or SLC16A5
   Evidence: PMID 12107270, 12739169, 12829793, 17173541, 17245649, 18305372, 18375207, 8476015, 8557697, 9651205, 9786900

571. MAR06031
   acetate [cytosol] + formate [extracellular] ⇌ acetate [extracellular] + formate [cytosol]
   Genes: SLC16A8 or SLC16A6 or SLC16A7 or SLC16A3 or SLC16A1 or SLC16A4 or SLC16A5
   Evidence: PMID 12739169

572. MAR06032
   acetate [cytosol] + propanoate [extracellular] ⇌ acetate [extracellular] + propanoate [cytosol]
   Genes: SLC16A8 or SLC16A6 or SLC16A7 or SLC16A3 or SLC16A1 or SLC16A4 or SLC16A5
   Evidence: PMID 12739169

573. MAR06034
   acetate [cytosol] + butyrate [extracellular] ⇌ acetate [extracellular] + butyrate [cytosol]
   Genes: SLC16A8 or SLC16A6 or SLC16A7 or SLC16A3 or SLC16A1 or SLC16A4 or SLC16A5
   Evidence: PMID 12739169

574. MAR06035
   acetate [cytosol] + retinoate [extracellular] ⇌ acetate [extracellular] + retinoate [cytosol]
   Genes: SLC16A8 or SLC16A6 or SLC16A7 or SLC16A3 or SLC16A1 or SLC16A4 or SLC16A5
   Evidence: PMID 12739169

575. MAR06020
   pyruvate [cytosol] + retinoate [extracellular] ⇌ pyruvate [extracellular] + retinoate [cytosol]
   Genes: SLC16A8 or SLC16A6 or SLC16A7 or SLC16A3 or SLC16A1 or SLC16A4 or SLC16A5
   Evidence: PMID 12739169

576. MAR04928
   H+ [extracellular] + pyruvate [extracellular] → H+ [cytosol] + pyruvate [cytosol]
   Genes: SLC16A8 or SLC16A6 or SLC16A7 or SLC16A3 or SLC16A1 or SLC16A4 or SLC16A5
   Evidence: PMID 12739169, 18305372

577. MAR06016
   formate [cytosol] + pyruvate [extracellular] ⇌ formate [extracellular] + pyruvate [cytosol]
   Genes: SLC16A8 or SLC16A6 or SLC16A7 or SLC16A3 or SLC16A1 or SLC16A4 or SLC16A5
   Evidence: PMID 12739169

578. MAR06037
   formate [cytosol] + propanoate [extracellular] ⇌ formate [extracellular] + propanoate [cytosol]
   Genes: SLC16A8 or SLC16A6 or SLC16A7 or SLC16A3 or SLC16A1 or SLC16A4 or SLC16A5
   Evidence: PMID 12739169

579. MAR06038
   formate [extracellular] + L-lactate [cytosol] ⇌ formate [cytosol] + L-lactate [extracellular]
   Genes: SLC16A8 or SLC16A6 or SLC16A7 or SLC16A3 or SLC16A1 or SLC16A4 or SLC16A5
   Evidence: PMID 12739169

580. MAR06039
   butyrate [cytosol] + formate [extracellular] ⇌ butyrate [extracellular] + formate [cytosol]
   Genes: SLC16A8 or SLC16A6 or SLC16A7 or SLC16A3 or SLC16A1 or SLC16A4 or SLC16A5
   Evidence: PMID 12739169

581. MAR06043
   butyrate [cytosol] + propanoate [extracellular] ⇌ butyrate [extracellular] + propanoate [cytosol]
   Genes: SLC16A8 or SLC16A6 or SLC16A7 or SLC16A3 or SLC16A1 or SLC16A4 or SLC16A5
   Evidence: PMID 12739169

582. MAR06048
   butyrate [extracellular] + L-lactate [cytosol] ⇌ butyrate [cytosol] + L-lactate [extracellular]
   Genes: SLC16A8 or SLC16A6 or SLC16A7 or SLC16A3 or SLC16A1 or SLC16A4 or SLC16A5
   Evidence: PMID 12739169

583. MAR06051
   butyrate [cytosol] + retinoate [extracellular] ⇌ butyrate [extracellular] + retinoate [cytosol]
   Genes: SLC16A8 or SLC16A6 or SLC16A7 or SLC16A3 or SLC16A1 or SLC16A4 or SLC16A5
   Evidence: PMID 12739169

584. Butyrate Transport by Smct1
   butyrate [extracellular] + Na+ [extracellular] ⇌ butyrate [cytosol] + Na+ [cytosol]
   Genes: SLC5A8

585. Butyrate Mitochondrial Transport via Proton Symport, Reversible
   butyrate [cytosol] + H+ [cytosol] ⇌ H+ [mitochondria] + butyrate [mitochondria]
   Genes: SLC16A1

586. Butyrate Transport via Proton Symport, Reversible
   butyrate [extracellular] + H+ [extracellular] ⇌ butyrate [cytosol] + H+ [cytosol]
   Genes: SLC16A1
   Evidence: PMID 10510291, 11827462, 12739169, 7835905, 8476015, 9508842, 9649795, 9824713

587. MAR06040
   formate [cytosol] + retinoate [extracellular] ⇌ formate [extracellular] + retinoate [cytosol]
   Genes: SLC16A8 or SLC16A6 or SLC16A7 or SLC16A3 or SLC16A1 or SLC16A4 or SLC16A5
   Evidence: PMID 12739169

588. MAR06044
   propanoate [cytosol] + retinoate [extracellular] ⇌ propanoate [extracellular] + retinoate [cytosol]
   Genes: SLC16A8 or SLC16A6 or SLC16A7 or SLC16A3 or SLC16A1 or SLC16A4 or SLC16A5
   Evidence: PMID 12739169

589. MAR06017
   propanoate [cytosol] + pyruvate [extracellular] ⇌ propanoate [extracellular] + pyruvate [cytosol]
   Genes: SLC16A8 or SLC16A6 or SLC16A7 or SLC16A3 or SLC16A1 or SLC16A4 or SLC16A5
   Evidence: PMID 12739169

590. MAR06042
   L-lactate [cytosol] + propanoate [extracellular] ⇌ L-lactate [extracellular] + propanoate [cytosol]
   Genes: SLC16A8 or SLC16A6 or SLC16A7 or SLC16A3 or SLC16A1 or SLC16A4 or SLC16A5
   Evidence: PMID 12739169

591. MAR06049
   L-lactate [cytosol] + retinoate [extracellular] ⇌ L-lactate [extracellular] + retinoate [cytosol]
   Genes: SLC16A8 or SLC16A6 or SLC16A7 or SLC16A3 or SLC16A1 or SLC16A4 or SLC16A5
   Evidence: PMID 12739169

592. MAR08515
   L-lactate [extracellular] + Na+ [extracellular] → L-lactate [cytosol] + Na+ [cytosol]
   Genes: SLC5A8

593. MAR09622
   L-lactate [cytosol] + urate [extracellular] → L-lactate [extracellular] + urate [cytosol]
   Genes: SLC22A12

594. Transport of Prostaglandin A2, Lactate Antiport
   L-lactate [extracellular] + prostaglandin A2 [cytosol] ⇌ L-lactate [cytosol] + prostaglandin A2 [extracellular]
   Evidence: PMID 11997326

595. MAR05411
   H+ [cytosol] + L-lactate [cytosol] ⇌ H+ [mitochondria] + L-lactate [mitochondria]
   Genes: SLC16A1
   Evidence: PMID 12811560, 18305372

596. MAR03007
   H+ [cytosol] + L-lactate [cytosol] ⇌ H+ [peroxisome] + L-lactate [peroxisome]
   Genes: SLC16A1
   Evidence: PMID 12739169, 18305372

597. Lactate Transport
   L-lactate [peroxisome] → L-lactate [cytosol]
   Evidence: PMID 17173541

598. Transport of L-Lactate via Diffusion, Mitochondrial, EC 2.3.1.21
   L-lactate [cytosol] → L-lactate [mitochondria]
   Genes: AQP9
   Evidence: PMID 12096044, 16126913, 9733774

599. Transport of Prostaglandin J2, Lactate Antiport
   L-lactate [extracellular] + prostaglandin J2 [cytosol] ⇌ L-lactate [cytosol] + prostaglandin J2 [extracellular]
   Evidence: PMID 11997326

600. Transport of Prostaglandin E3, Lactate Antiport
   L-lactate [extracellular] + prostaglandin E3 [cytosol] ⇌ L-lactate [cytosol] + prostaglandin E3 [extracellular]
   Evidence: PMID 11997326

601. Transport of 6-Oxo-Prostaglandin F1Alpha, Lactate Antiport
   6-oxo-prostaglandin F1alpha [cytosol] + L-lactate [extracellular] ⇌ L-lactate [cytosol] + 6-oxo-prostaglandin F1alpha [extracellular]
   Evidence: PMID 11997326

602. Transport of 15-Deoxy-Pgd2, Antiport with Lactate
   15-deoxy-PGD2 [cytosol] + L-lactate [extracellular] ⇌ L-lactate [cytosol] + 15-deoxy-PGD2 [extracellular]
   Evidence: PMID 11997326

603. MAR06269
   prostaglandin E3 [cytosol] ⇌ prostaglandin E3 [extracellular]
   Evidence: PMID 12883891, 12856180, 11023036, 1554704, 18021224, 4553030, 793184, 8725559, 8781017, 12739169

604. Transport of Prostaglandin J2, Diffusion
   prostaglandin J2 [cytosol] ⇌ prostaglandin J2 [extracellular]

605. MAR06260
   prostaglandin A2 [cytosol] ⇌ prostaglandin A2 [extracellular]
   Evidence: PMID 12883891, 12856180, 11023036, 1554704, 18021224, 4553030, 793184, 8725559, 8781017, 12739169

606. MAR05446
   ATP [cytosol] + H2O [cytosol] + urate [cytosol] → ADP [cytosol] + H+ [cytosol] + Pi [cytosol] + urate [extracellular]
   Genes: ABCC4
   Evidence: PMID 16586096

607. MAR09198
   urate [extracellular] → urate [cytosol]
   Genes: SLC2A9

608. MAR08721
   retinoate [cytosol] ⇌ retinoate [extracellular]

609. MAR08722
   retinoate [cytosol] → retinoate [endoplasmic reticulum]

610. Retinoate Transport, Nuclear, EC 1.5.1.12
   retinoate [cytosol] ⇌ retinoate [nucleus]
   Evidence: PMID 1503811

611. Propionate Transport, Diffusion
   propanoate [cytosol] → propanoate [mitochondria]
   Evidence: PMID 8135845

612. Propionate Transport by Smct1
   Na+ [extracellular] + propanoate [extracellular] ⇌ Na+ [cytosol] + propanoate [cytosol]
   Genes: SLC5A8

613. Propionate Transport, Diffusion
   propanoate [extracellular] → propanoate [cytosol]
   Evidence: PMID 8135845

614. MAR04926
   H+ [cytosol] + pyruvate [cytosol] → H+ [mitochondria] + pyruvate [mitochondria]
   Genes: (MPC1 and MPC2) or (MPC1L and MPC2)
   Evidence: PMID 22628558, 27317664

615. MAR05426
   acetoacetate [cytosol] + pyruvate [mitochondria] ⇌ acetoacetate [mitochondria] + pyruvate [cytosol]

616. MAR04930
   H+ [cytosol] + pyruvate [cytosol] ⇌ H+ [peroxisome] + pyruvate [peroxisome]
   Genes: SLC16A8 or SLC16A6 or SLC16A7 or SLC16A3 or SLC16A1 or SLC16A4 or SLC16A5
   Evidence: PMID 12739169, 18305372

617. Pyruvate Transport by Smct1
   Na+ [extracellular] + pyruvate [extracellular] ⇌ Na+ [cytosol] + pyruvate [cytosol]
   Genes: SLC5A8

618. MAR06529
   chloride [extracellular] + 2 formate [cytosol] → chloride [cytosol] + 2 formate [extracellular]
   Genes: SLC26A4

619. MAR08670
   2 chloride [extracellular] + formate [cytosol] → 2 chloride [cytosol] + formate [extracellular]
   Genes: SLC26A6

620. MAR04944
   formate [cytosol] ⇌ formate [mitochondria]
   Genes: SLC19A1
   Evidence: PMID 11300510, 16171773, 18288723, 3768436, 911815

621. MAR08871
   formate [cytosol] ⇌ formate [nucleus]

622. MAR04942
   formate [cytosol] ⇌ formate [endoplasmic reticulum]
   Genes: SLC19A1
   Evidence: PMID 11300510, 16171773, 18288723, 3768436, 911815

623. MAR05292
   acetate [cytosol] ⇌ acetate [mitochondria]
   Genes: SLC16A12 or SLC16A9 or SLC16A13
   Evidence: PMID 11004451, 911815

624. Acetate Mitochondrial Transport via Proton Symport, EC 2.1.1.4
   acetate [cytosol] + H+ [cytosol] ⇌ acetate [mitochondria] + H+ [mitochondria]
   Evidence: PMID 10198029, 15755952

625. MAR09679
   acetate [peroxisome] ⇌ acetate [cytosol]

626. MAR08496
   acetate [cytosol] ⇌ acetate [Golgi apparatus]
   Genes: SLC16A12 or SLC16A9 or SLC16A13

627. Free Diffusion
   HCO3- [cytosol] ⇌ HCO3- [mitochondria]
   Evidence: PMID 911815

628. Transport by OATP1B Carriers into Extracellular Space
   coproporphyrin I [extracellular] + HCO3- [cytosol] → coproporphyrin I [cytosol] + HCO3- [extracellular]
   Genes: SLCO1B3 or SLCO1B1
   Evidence: PMID 26383540

629. MAR09649
   coproporphyrin I [cytosol] ⇌ coproporphyrin I [extracellular]

630. Transport by Atb Binding Cassette Transporter ABCc2 into Extracellular Space, EC 3.6.3.44
   ATP [cytosol] + coproporphyrin I [cytosol] + H2O [cytosol] → ADP [cytosol] + coproporphyrin I [extracellular] + H+ [cytosol] + Pi [cytosol]
   Genes: ABCC2
   Evidence: PMID 19656454

631. Transport by OATP1B Carriers into Extracellular Space, EC 3.6.3.44
   coproporphyrin III [extracellular] + HCO3- [cytosol] → coproporphyrin III [cytosol] + HCO3- [extracellular]
   Genes: SLCO1B3 or SLCO1B1 or SLCO2B1
   Evidence: PMID 26383540

632. MAR09650
   coproporphyrin III [cytosol] ⇌ coproporphyrin III [extracellular]

633. Transport by Atb Binding Cassette Transporter ABCc2 into Extracellular Space
   ATP [cytosol] + coproporphyrin III [cytosol] + H2O [cytosol] → ADP [cytosol] + coproporphyrin III [extracellular] + H+ [cytosol] + Pi [cytosol]
   Genes: ABCC2 or ABCB6
   Evidence: PMID 19656454, 25573285

634. MAR07903
   malonate [cytosol] ⇌ malonate [extracellular]

635. MAR04862
   Pi [mitochondria] + succinate [cytosol] → Pi [cytosol] + succinate [mitochondria]
   Genes: SLC25A10
   Evidence: PMID 14598172, 10585886, 4424886, 4441366, 5099217, 8329439

636. MAR06987
   succinate [cytosol] ⇌ succinate [peroxisome]

637. Indoxyl Sulfate Transport into the Kidney via Oat1 (Slc22A6)
   AKG [cytosol] + Indoxyl Sulfate [extracellular] → AKG [extracellular] + Indoxyl Sulfate [cytosol]
   Genes: SLC22A6
   Evidence: PMID 21476605, 21343587, 21303967

638. Transport of 2-Hydroxy-Glutarate, Extracellular, Antiport
   AKG [extracellular] + 2-Hydroxy-Glutarate [cytosol] ⇌ AKG [cytosol] + 2-Hydroxy-Glutarate [extracellular]
   Genes: SLC22A8

639. Transport of Glutarate, Extracellular, Antiport
   AKG [extracellular] + Glutarate [cytosol] ⇌ AKG [cytosol] + Glutarate [extracellular]
   Genes: SLC22A8

640. Transport by Oat1/Oat3 into Extracellular Space
   AKG [cytosol] + 5-hydroxytryptophol [extracellular] ⇌ 5-hydroxytryptophol [cytosol] + AKG [extracellular]
   Genes: SLC22A8 or SLC22A6
   Evidence: PMID 14737013

641. MAR04738
   2-aminoadipate 6-semialdehyde [cytosol] + L-2-aminoadipate [mitochondria] ⇌ 2-aminoadipate 6-semialdehyde [mitochondria] + L-2-aminoadipate [cytosol]

642. Transport of L-2-Aminoadipate
   L-2-aminoadipate [extracellular] ⇌ L-2-aminoadipate [cytosol]

643. MAR04977
   acetoacetate [cytosol] + H+ [cytosol] → acetoacetate [mitochondria] + H+ [mitochondria]
   Genes: SLC16A1
   Evidence: PMID 12739169, 18305372

644. Acetoacetate Intracellular Transport Unknown Mechanism, EC 2.3.1.16
   acetoacetate [cytosol] ⇌ acetoacetate [peroxisome]

645. MAR05016
   (R)-3-hydroxybutanoate [cytosol] + H+ [cytosol] → (R)-3-hydroxybutanoate [mitochondria] + H+ [mitochondria]
   Genes: SLC16A1
   Evidence: PMID 12739169, 18305372

646. MAR05015
   (R)-3-hydroxybutanoate [mitochondria] + H+ [inner mitochondria] → (R)-3-hydroxybutanoate [cytosol] + H+ [mitochondria]

647. MAR08075
   2-hydroxybutyrate [extracellular] + H+ [extracellular] → 2-hydroxybutyrate [cytosol] + H+ [cytosol]
   Genes: SLC16A7 or SLC16A3 or SLC16A1

648. MAR06533
   2 chloride [extracellular] + hydroxide [cytosol] → 2 chloride [cytosol] + hydroxide [extracellular]
   Genes: SLC26A6

649. MAR07682
   5-formyl-THF [cytosol] + hydroxide [extracellular] ⇌ 5-formyl-THF [extracellular] + hydroxide [cytosol]
   Genes: SLC19A1
   Evidence: PMID 9602167

650. 5-Formyltetrahydrofolate Transport via Anion Antiport
   5-formyl-THF [extracellular] + H2O [cytosol] ⇌ 5-formyl-THF [cytosol] + H2O [extracellular]
   Genes: SLC19A1
   Evidence: PMID 11375437, 14770311

651. MAR07683
   5-methyl-THF [cytosol] + hydroxide [extracellular] ⇌ 5-methyl-THF [extracellular] + hydroxide [cytosol]
   Genes: SLC19A1
   Evidence: PMID 9602167

652. MAR03916
   5-methyl-THF [cytosol] ⇌ 5-methyl-THF [extracellular]
   Genes: FOLR1 or FOLR3

653. 5-Methyltetrahydrofolate Transport via Anion Antiport
   5-methyl-THF [extracellular] + H2O [cytosol] ⇌ 5-methyl-THF [cytosol] + H2O [extracellular]
   Genes: SLC19A1
   Evidence: PMID 11375437, 14770311

654. MAR07685
   hydroxide [extracellular] + THF [cytosol] ⇌ hydroxide [cytosol] + THF [extracellular]
   Genes: SLC19A1
   Evidence: PMID 9602167

655. MAR07686
   hydroxide [cytosol] + thiamin-P [extracellular] ⇌ hydroxide [extracellular] + thiamin-P [cytosol]
   Genes: SLC19A1
   Evidence: PMID 9602167

656. MAR07687
   3 hydroxide [extracellular] + thiamin-PPP [cytosol] → 3 hydroxide [cytosol] + thiamin-PPP [extracellular]
   Genes: SLC19A1
   Evidence: PMID 9602167

657. Hydroxyprogesterone Transport, Antiport
   20alpha-hydroxy-4-pregnen-3-one [extracellular] + hydroxide [cytosol] ⇌ 20alpha-hydroxy-4-pregnen-3-one [cytosol] + hydroxide [extracellular]
   Genes: SLC19A1
   Evidence: PMID 17687501

658. MAR07977
   20alpha-hydroxy-4-pregnen-3-one [cytosol] ⇌ 20alpha-hydroxy-4-pregnen-3-one [extracellular]

659. Hydroxyprogesterone Transport, Active
   20alpha-hydroxy-4-pregnen-3-one [extracellular] + ATP [cytosol] + H2O [cytosol] + Na+ [extracellular] → 20alpha-hydroxy-4-pregnen-3-one [cytosol] + ADP [cytosol] + H+ [cytosol] + Na+ [cytosol] + Pi [cytosol]
   Evidence: PMID 14980004

660. Transport of Trans-4-Coumarate, Extracellular
   4-coumarate [cytosol] + hydroxide [extracellular] ⇌ hydroxide [cytosol] + 4-coumarate [extracellular]
   Genes: SLC22A11
   Evidence: PMID 21538853, 17229912

661. Transport by Rfc into Extracellular Space
   hydroxide [cytosol] + 5,10-methylene-THF [extracellular] ⇌ 5,10-methylene-THF [cytosol] + hydroxide [extracellular]
   Genes: SLC19A1
   Evidence: PMID 12852262

662. MAR03950
   5,10-methylene-THF [cytosol] ⇌ 5,10-methylene-THF [mitochondria]

663. Transport by ABCa11 into Extracellular Space
   5,10-methylene-THF [cytosol] + ATP [cytosol] + H2O [cytosol] → ADP [cytosol] + H+ [cytosol] + Pi [cytosol] + 5,10-methylene-THF [extracellular]
   Genes: ABCB4 or ABCC2 or ABCC1 or ABCC5 or ABCG2 or ABCC11 or ABCC4
   Evidence: PMID 21568705

664. Transport by Pcet into Extracellular Space
   H+ [extracellular] + 5,10-methylene-THF [extracellular] → 5,10-methylene-THF [cytosol] + H+ [cytosol]
   Genes: SLC46A1
   Evidence: PMID 24653705, 23609145

665. Transport by Folr into Extracellular Space, EC 3.6.3.44
   5,10-methylene-THF [extracellular] → 5,10-methylene-THF [cytosol]
   Genes: FOLR1 or FOLR3 or FOLR2
   Evidence: PMID 21568705

666. Thiamine Monophosphate Transport in via Anion Antiport
   H2O [cytosol] + thiamin-P [extracellular] ⇌ H2O [extracellular] + thiamin-P [cytosol]
   Genes: SLC19A1
   Evidence: PMID 10542220, 14770311

667. Thiamine Monophosphate Transport (Passive - Red Blood Cell)
   thiamin-P [extracellular] ⇌ thiamin-P [cytosol]
   Evidence: PMID 21749716

668. Antiport of thiamine-diphosphate and thiamine-phosphate
   thiamin-P [cytosol] + thiamin-PP [mitochondria] ⇌ thiamin-P [mitochondria] + thiamin-PP [cytosol]
   Genes: SLC25A19
   Evidence: PMID 17035501

669. Antiport of thiamine-phosphate and dATP
   dATP [cytosol] + thiamin-P [mitochondria] ⇌ dATP [mitochondria] + thiamin-P [cytosol]
   Genes: SLC25A19
   Evidence: PMID 17035501

670. Antiport of thiamine-diphosphate and dATP
   dATP [cytosol] + thiamin-PP [mitochondria] ⇌ dATP [mitochondria] + thiamin-PP [cytosol]
   Genes: SLC25A19
   Evidence: PMID 17035501

671. Tetrahydrofolate Transport via Anion Antiport
   H2O [cytosol] + THF [extracellular] ⇌ H2O [extracellular] + THF [cytosol]
   Genes: SLC19A1
   Evidence: PMID 11375437, 14770311

672. MAR03952
   THF [cytosol] ⇌ THF [mitochondria]

673. MAR08134
   THF [cytosol] ⇌ THF [lysosome]

674. Bile Acid Intracellular Transport, EC 6.2.1.5
   taurocholate [extracellular] ⇌ taurocholate [cytosol]

675. Bile Acid Intracellular Transport, EC 3.2.1.26
   taurocholate [peroxisome] ⇌ taurocholate [cytosol]

676. MAR06272
   prostaglandin G2 [cytosol] ⇌ prostaglandin G2 [extracellular]
   Genes: SLC22A10
   Evidence: PMID 12883891, 12856180, 11023036, 1554704, 18021224, 4553030, 793184, 8725559, 8781017, 12739169

677. MAR01306
   prostaglandin G2 [cytosol] ⇌ prostaglandin G2 [endoplasmic reticulum]

678. MAR06271
   prostaglandin F2beta [cytosol] ⇌ prostaglandin F2beta [extracellular]
   Genes: SLC22A10
   Evidence: PMID 12883891, 12856180, 11023036, 1554704, 18021224, 4553030, 793184, 8725559, 8781017, 12739169

679. MAR06270
   prostaglandin F1alpha [cytosol] ⇌ prostaglandin F1alpha [extracellular]
   Genes: SLC22A10
   Evidence: PMID 12883891, 12856180, 11023036, 1554704, 18021224, 4553030, 793184, 8725559, 8781017, 12739169

680. Transport of Prostaglandin E3, Intracellular
   prostaglandin E3 [nucleus] ⇌ prostaglandin E3 [cytosol]

681. MAR06267
   prostaglandin D3 [cytosol] ⇌ prostaglandin D3 [extracellular]
   Genes: SLC22A10
   Evidence: PMID 12883891, 12856180, 11023036, 1554704, 18021224, 4553030, 793184, 8725559, 8781017, 12739169

682. MAR06248
   estrone 3-sulfate [extracellular] → estrone 3-sulfate [cytosol]
   Genes: SLCO2B1
   Evidence: PMID 12883891, 12856180, 11023036, 1554704, 18021224, 4553030, 793184, 8725559, 8781017, 12739169